Pathway: Glyoxylate and dicarboxylate metabolism - Candidatus Kinetoplastidibacterium crithidiae (ex Angomonas deanei ATCC 30255)
KEGG pathway kci00630
Organism: Candidatus Kinetoplastidibacterium crithidiae (ex Angomonas deanei ATCC 30255) (Prokaryotes > Bacteria > Betaproteobacteria > Kinetoplastidibacterium)
Projected from a reference pathway through KEGG orthologs, so not all of it need apply to this organism.
Class: Metabolism > Carbohydrate metabolism

Reactions
2-Phosphoglycolate => Glycolate. 2-Phosphoglycolate + H2O <=> Glycolate + Orthophosphate (R01334, EC 3.1.3.18). Catalysed by phosphoglycolate phosphatase: CKCE_0651.
Glyoxylate + L-Glutamate => 2-Oxoglutarate + Glycine. Glycine + 2-Oxoglutarate <=> Glyoxylate + L-Glutamate (R00372, EC 2.6.1.-). Catalysed by 2-aminoadipate transaminase: CKCE_0549.
Glyoxylate => Glycine. L-Alanine + Glyoxylate <=> Pyruvate + Glycine (R00369, EC 2.6.1.-). Catalysed by 2-aminoadipate transaminase: CKCE_0549.
Glycine => L-Serine. 5,10-Methylenetetrahydrofolate + Glycine + H2O <=> Tetrahydrofolate + L-Serine (R00945, EC 2.1.2.1). Catalysed by glycine hydroxymethyltransferase: glyA (CKCE_0459).
Glycine => Ammonia. Glycine + Tetrahydrofolate + NAD+ <=> 5,10-Methylenetetrahydrofolate + Ammonia + CO2 + NADH + H+ (R01221, EC 1.4.1.27). Catalysed by dihydrolipoyl dehydrogenase: odhL (CKCE_0179), CKCE_0325.
Acetate => Acetyl-CoA. ATP + Acetate + CoA <=> AMP + Diphosphate + Acetyl-CoA (R00235, EC 6.2.1.1). Catalysed by acetyl-CoA synthetase: CKCE_0169.
